Valine, leucine and isoleucine biosynthesis - Chlamydia trachomatis A/363
KEGG pathway ctrq00290
Organism: Chlamydia trachomatis A/363 (Prokaryotes > Bacteria > Chlamydiota > Chlamydia)
Projected from a reference pathway through KEGG orthologs, so not all of it need apply to this organism.
Class: Metabolism > Amino acid metabolism

Reactions
  3-Methyl-2-oxobutanoic acid => L-Valine. L-Valine + H2O + NAD+ <=> 3-Methyl-2-oxobutanoic acid + Ammonia + NADH + H+ (R01434, EC 1.4.1.9). Catalysed by leucine dehydrogenase: A363_00835.
  (S)-3-Methyl-2-oxopentanoic acid => L-Isoleucine. L-Isoleucine + NAD+ + H2O <=> (S)-3-Methyl-2-oxopentanoic acid + Ammonia + NADH + H+ (R02196, EC 1.4.1.9). Catalysed by leucine dehydrogenase: A363_00835.
  L-Leucine <=> 4-Methyl-2-oxopentanoate. L-Leucine + H2O + NAD+ <=> 4-Methyl-2-oxopentanoate + Ammonia + NADH + H+ (R01088, EC 1.4.1.9). Catalysed by leucine dehydrogenase: A363_00835.
